Nicotinate and nicotinamide metabolism in Prevotella intermedia (strain 17)
Subsystem of Path2Models BMID000000142519, a genome-scale metabolic model of Prevotella intermedia (strain 17). It holds 18 reactions and 11 genes.
The model assigns no subsystems; reactions are grouped by the KEGG pathway of their KEGG reaction, so a group may be only a fragment of its pathway. Arrows are two-way because the pipeline did not curate directions.

- H(+) + hydrogen peroxide + Iminoaspartate <-> dioxygen + L-aspartate(1-) in the intracellular. L-aspartate:oxygen oxidoreductase (EC 1.4.3.16), encoded by PIN17_A1854. KEGG R00481.
- H(+) + H(+) + Iminoaspartate + NADPH <-> L-aspartate(1-) + NADP(+) in the intracellular. L-aspartate:NADP+ oxidoreductase (deaminating) (EC 1.4.1.21), encoded by PIN17_A1854. KEGG R07407.
- H(+) + H(+) + NADH(2-) + Iminoaspartate <-> L-aspartate(1-) + NAD(+) in the intracellular. L-aspartate:NAD+ oxidoreductase (deaminating) (EC 1.4.1.21), encoded by PIN17_A1854. KEGG R07410.
- H2O + ATP + deamido-NAD(2-) + L-glutamine zwitterion <-> H(+) + diphosphate(3-) + AMP + NAD(+) + L-glutamate in the intracellular. Deamido-NAD+:L-glutamine amido-ligase (AMP-forming) (EC 6.3.1.5, 6.3.5.1), encoded by PIN17_0152. KEGG R00257.
- H2O + NAD(+) <-> 2 H(+) + AMP + beta-nicotinamide D-ribonucleotide in the intracellular. NAD+ phosphohydrolase (EC 3.6.1.22, 3.6.1.9, 6.5.1.2), encoded by PIN17_A1180. KEGG R00103.
- H(+) + ATP + beta-nicotinamide D-ribonucleotide <-> diphosphate(3-) + NAD(+) in the intracellular. ATP:nicotinamide-nucleotide adenylyltransferase (EC 2.7.7.1, 2.7.7.18), encoded by PIN17_A0293. KEGG R00137.
- H(+) + NADP(+) + ADP <-> ATP + NAD(+) in the intracellular. ATP:NAD+ 2'-phosphotransferase (EC 2.7.1.23), encoded by PIN17_A0186. KEGG R00104.
- H(+) + diphosphate(3-) + AMP + NAD(+) <-> NH4(+) + ATP + deamido-NAD(2-) in the intracellular. deamido-NAD+:ammonia ligase (AMP-forming) (EC 6.3.1.5, 6.3.5.1), encoded by PIN17_0152. KEGG R00189.
- H2O + deamido-NAD(2-) <-> 2 H(+) + AMP + nicotinate beta-D-ribonucleotide in the intracellular. Deamino-NAD+ nucleotidohydrolase (EC 3.6.1.22, 3.6.1.9), encoded by PIN17_A1180. KEGG R03004.
- 2 H(+) + 5-phosphoribosyl diphosphate + quinolinate(2-) <-> diphosphate(3-) + CO(2) + nicotinate beta-D-ribonucleotide in the intracellular. Nicotinate-nucleotide:pyrophosphate phosphoribosyltransferase (carboxylating) (EC 2.4.2.19), encoded by PIN17_A1852. KEGG R03348.
- nicotinate beta-D-ribonucleotide + H2O <-> beta-D-ribosylnicotinate + phosphate in the intracellular. Nicotinate D-ribonucleotide phosphohydrolase (EC 3.1.3.5), encoded by PIN17_A0110 or PIN17_A1035. KEGG R03346.
- H(+) + nicotinate + alpha-D-ribose 1-phosphate(2-) <-> beta-D-ribosylnicotinate + phosphate in the intracellular. Nicotinate D-ribonucleoside:orthophosphate ribosyltransferase (EC 2.4.2.1), encoded by PIN17_A1802. KEGG R02295.
- H(+) + nicotinate beta-D-ribonucleotide + ATP <-> diphosphate(3-) + deamido-NAD(2-) in the intracellular. ATP:nicotinamide-nucleotide adenylyltransferase (EC 2.7.7.1, 2.7.7.18), encoded by PIN17_A0293. KEGG R03005.
- H(+) + nicotinate + 5-phosphoribosyl diphosphate <-> diphosphate(3-) + nicotinate beta-D-ribonucleotide in the intracellular. Nicotinate D-ribonucleotide:diphosphate phosphoribosyltransferase (EC 2.4.2.11), encoded by PIN17_A0536. KEGG R01724.
- NADPH + NAD(+) <-> NADH(2-) + NADP(+) in the intracellular. NADPH:NAD+ oxidoreductase (EC 1.6.1.1, 1.6.1.2), encoded by PIN17_A0186. KEGG R00112.
- H2O + beta-nicotinamide D-ribonucleotide <-> beta-nicotinamide D-riboside + phosphate in the intracellular. Nicotinamide ribonucleotide phosphohydrolase (EC 3.1.3.5), encoded by PIN17_A0110 or PIN17_A1035. KEGG R02323.
- H(+) + nicotinamide + alpha-D-ribose 1-phosphate(2-) <-> beta-nicotinamide D-riboside + phosphate in the intracellular. N-Ribosylnicotinamide:orthophosphate ribosyltransferase (EC 2.4.2.1), encoded by PIN17_A1802. KEGG R02294.
- Iminoaspartate + glycerone phosphate <-> 2 H2O + quinolinate(2-) + phosphate in the intracellular. glycerone phosphate:iminosuccinate alkyltransferase (cyclizing) (EC 2.5.1.72), encoded by PIN17_A1853. KEGG R04292.

Genes: PIN17_A1180, PIN17_A1854, PIN17_A1853, PIN17_A1852, PIN17_A0110, PIN17_A1035, PIN17_A1802, PIN17_A0293, PIN17_0152, PIN17_A0536, PIN17_A0186